Phosphatidylethanolamine Biosynthesis PE(18:3(9Z,12Z,15Z)/20:0) (SMP0015357, PW016229)

Organism: Homo sapiens
Category: Metabolite Pathway / Metabolic

Reactions and transport:
1. PC(18:3(9Z,12Z,15Z)/20:0) + L-Serine => Choline + PS(18:3(9Z,12Z,15Z)/20:0); catalysed by Phosphatidylserine synthase 1 (PTDSS1); EC 2.7.8.-
2. PS(18:3(9Z,12Z,15Z)/20:0) => PE(18:3(9Z,12Z,15Z)/20:0) + Carbon dioxide; catalysed by Phosphatidylserine decarboxylase proenzyme (PISD)
3. Ethanolamine + Adenosine triphosphate => Adenosine diphosphate + Hydrogen Ion + O-Phosphoethanolamine; catalysed by Choline kinase alpha (CHKA); EC 2.7.1.82
4. Cytidine triphosphate + O-Phosphoethanolamine => CDP-Ethanolamine + Pyrophosphate; catalysed by Ethanolamine-phosphate cytidylyltransferase (PCYT2); EC 2.7.7.14
5. CDP-Ethanolamine + DG(18:3(9Z,12Z,15Z)/20:0/0:0) => Cytidine monophosphate + PE(18:3(9Z,12Z,15Z)/20:0); catalysed by Choline/ethanolaminephosphotransferase 1 (CEPT1)

Linked pathways:
Phosphatidylcholine Biosynthesis via PC(18:3(9Z,12Z,15Z)/20:0)

Proteins:
Phosphatidylserine synthase 1 (PTDSS1, P48651); Phosphatidylserine decarboxylase proenzyme (PISD, Q9UG56); Ethanolamine-phosphate cytidylyltransferase (PCYT2, Q99447); Choline/ethanolaminephosphotransferase 1 (CEPT1, Q9Y6K0); Choline kinase alpha (CHKA, P35790)

Metabolites:
Adenosine diphosphate; Adenosine triphosphate; CDP-Ethanolamine; Carbon dioxide; Choline; Cytidine monophosphate; Cytidine triphosphate; DG(18:3(9Z,12Z,15Z)/20:0/0:0); Ethanolamine; Hydrogen Ion; L-Serine; O-Phosphoethanolamine; PC(18:3(9Z,12Z,15Z)/20:0); PE(18:3(9Z,12Z,15Z)/20:0); PS(18:3(9Z,12Z,15Z)/20:0); Pyrophosphate

Description:
Phosphatidylethanolamines (PE) are a class of phospholipids that incorporate a phosphoric acid headgroup into a diacylglycerol backbone. They are the second most abundant phospholipid in eukaryotic cell membranes, and contrary to phosphatidylcholine, it is concentrated with phosphatidylserine in the cell membrane's inner leaflet. In Homo sapiens, there exist two phosphatidylethanolamine biosynthesis pathways. In the visualization, all enzymes that are dark green in colour are membrane-localized. The first pathway synthesizes phosphatidylethanolamine from ethanolamine via the Kennedy pathway. First, the cytosol-localized enzyme choline/ethanolamine kinase catalyzes the conversion of choline into phosphocholine. Second, choline-phosphate cytidylyltransferase, localized to the endoplasmic reticulum membrane, catalyzes the conversion of phosphocholine to CDP-choline. Last, choline/ethanolaminephosphotransferase catalyzes phosphatidylcholine biosynthesis from CDP-choline. It requires either magnesium or manganese ions as cofactors. Phosphatidylethanolamine is also synthesized from phosphatidylserine at the mitochondrial inner membrane by phosphatidylserine decarboxylase. Phosphatidylserine, itself, is synthesized using a base-exchange reaction with phosphatidylcholine. This reaction is catalyzed by phosphatidylserine synthase which is located in the endoplasmic reticulum membrane.

References:
PMID 22791820, PMID 10893425, PMID 19915674, PMID 1618328, PMID 16554811, PMID 15489334, PMID 9083101, PMID 14702039